One subsystem of Path2Models BMID000000140512, a genome-scale metabolic model of Natrialba magadii (strain ATCC 43099 / DSM 3394 / NCIMB 2190 / MS3): 17 reactions and 15 genes.
The model assigns no subsystems; reactions are grouped by the KEGG pathway of their KEGG reaction, so a group may be only a fragment of its pathway. Arrows are two-way because the pipeline did not curate directions.

- 2 H(+) + succinate(2-) + NADPH <-> 4-oxobutanoate + H2O + NADP(+) in the intracellular. Succinate-semialdehyde:NADP+ oxidoreductase (EC 1.2.1.16, 1.2.1.79), encoded by NMAG_RS11125 or NMAG_RS16885 or NMAG_RS19685. KEGG R00714.
- 2 H(+) + NADH(2-) + succinate(2-) <-> 4-oxobutanoate + H2O + NAD(+) in the intracellular. Succinate-semialdehyde:NAD+ oxidoreductase (EC 1.2.1.16, 1.2.1.24), encoded by NMAG_RS11125 or NMAG_RS16885 or NMAG_RS19685. KEGG R00713.
- 3,4-dihydroxyphenylethyleneglycol + NAD(+) <-> H(+) + NADH(2-) + 3,4-dihydroxymandelaldehyde in the intracellular. 3,4-dihydroxyphenylethyleneglycol:NAD+ oxidoreductase (EC 1.1.1.1), encoded by NMAG_RS01635 or NMAG_RS18250. KEGG R04880.
- H(+) + H2O + dioxygen + noradrenaline <-> H(+) + NH4(+) + 3,4-dihydroxymandelaldehyde + hydrogen peroxide in the intracellular. 4-[(1R)-2-Amino-1-hydroxyethyl]-1,2-benzenediol:oxygen oxidoreductase(deaminating)(flavin-containing) (EC 1.4.3.4), encoded by NMAG_RS13945. KEGG R02532.
- H2O + R-adrenaline + dioxygen <-> 3,4-dihydroxymandelaldehyde + hydrogen peroxide + methylammonium in the intracellular. 4-[(1R)-1-Hydroxy-2-(methylamino)ethyl]-1,2-benzenediol:oxygen oxidoreductase(deaminating)(flavin-containing) (EC 1.4.3.4), encoded by NMAG_RS13945. KEGG R02919.
- H(+) + H2O + dioxygen + Metanephrine <-> H(+) + 3-methoxy-4-hydroxyphenylglycolaldehyde + hydrogen peroxide + methylammonium in the intracellular. L-Metanephrine:oxygen oxidoreductase (deaminating) (flavin-containing) (EC 1.4.3.4), encoded by NMAG_RS13945. KEGG R04894.
- H2O + dioxygen + L-Normetanephrine <-> NH4(+) + 3-methoxy-4-hydroxyphenylglycolaldehyde + hydrogen peroxide in the intracellular. L-Normetanephrine:oxygen oxidoreductase (deaminating) (copper-containing) (EC 1.4.3.4), encoded by NMAG_RS13945. KEGG R04893.
- H2O + dopamine + dioxygen <-> 3,4-dihydroxyphenylacetaldehyde + NH4(+) + hydrogen peroxide in the intracellular. 4-(2-Aminoethyl)-1,2-benzenediol:oxygen oxidoreductase(deaminating)(flavin-containing) (EC 1.4.3.21, 1.4.3.4, 1.4.3.6, 1.4.9.2), encoded by NMAG_RS13945. KEGG R04300.
- H2O + 3-methoxytyramine + dioxygen <-> NH4(+) + hydrogen peroxide + (4-hydroxy-3-methoxyphenyl)acetaldehyde in the intracellular. 3-Methoxytyramine:oxygen oxidoreductase (deaminating) (copper-containing) (EC 1.4.3.4), encoded by NMAG_RS13945. KEGG R04890.
- H2O + dioxygen + tyramine <-> NH4(+) + hydrogen peroxide + (4-hydroxyphenyl)acetaldehyde in the intracellular. Tyramine:oxygen oxidoreductase(deaminating)(flavin-containing) (EC 1.4.3.21, 1.4.3.22, 1.4.3.4, 1.4.3.6, 1.4.9.2), encoded by NMAG_RS13945. KEGG R02382.
- H(+) + H2O + dioxygen + L-tyrosine zwitterion <-> H(+) + NH4(+) + 3-(4-hydroxyphenyl)pyruvate + hydrogen peroxide in the intracellular. L-Tyrosine:oxygen oxidoreductase (deaminating) (EC 1.4.3.2), encoded by NMAG_RS02555 or hisC or NMAG_RS15775. KEGG R00729.
- 2-oxoglutarate + L-tyrosine zwitterion <-> 3-(4-hydroxyphenyl)pyruvate + L-glutamate in the intracellular. L-tyrosine:2-oxoglutarate aminotransferase (EC 2.6.1.1, 2.6.1.5, 2.6.1.57, 2.6.1.9), encoded by NMAG_RS02555 or NMAG_RS15775 or hisC. KEGG R00734.
- pyruvate + L-tyrosine zwitterion <-> 3-(4-hydroxyphenyl)pyruvate + L-alanine zwitterion in the intracellular. L-tyrosine:pyruvate aminotransferase (EC 2.6.1.58), encoded by NMAG_RS02555 or hisC or NMAG_RS15775. KEGG R09254.
- 4-oxobutanoate + pyruvate <-> 4-hydroxy-2-ketopimelate in the intracellular. 4-hydroxy-2-oxo-heptandioate succinate semialdehyde-lyase (pyruvate-forming) (EC 4.1.2.-, 4.1.2.n4), encoded by NMAG_RS04150 or NMAG_RS18910. KEGG R01645, R01647.
- H(+) + L-dopa zwitterion <-> CO(2) + dopamine in the intracellular. 3,4-Dihydroxy-L-phenylalanine carboxy-lyase (EC 4.1.1.25, 4.1.1.28), encoded by mfnA. KEGG R02080.
- H(+) + L-tyrosine zwitterion <-> CO(2) + tyramine in the intracellular. L-tyrosine carboxy-lyase (tyramine-forming) (EC 4.1.1.25, 4.1.1.28), encoded by mfnA. KEGG R00736.
- H2O + 4-fumarylacetoacetate(2-) <-> H(+) + acetoacetate + fumarate(2-) in the intracellular. 4-fumarylacetoacetate fumarylhydrolase (EC 3.7.1.2), encoded by MetaCyc_GJAP_842_MONOMER or MetaCyc_GJAP_1013_MONOMER or MetaCyc_GJAP_1512_MONOMER. KEGG R01364.

Subsystem: Tyrosine metabolism